SRR9220558.asm1 (Gibbons-Lab/2021_microbiome_course_data): Purine metabolism (De novo)
Organism: an organism or community that the file does not name
3 reactions and 4 genes.
The model file names no subsystems; reactions are grouped by the subsystem or pathway that their identifiers have in BiGG, VMH, KEGG or MetaCyc, so a group may be only a fragment of its pathway.

1. Phosphoribosylamine---glycine ligase, EC 6.3.4.13
   ATP + Glycine + 5-Phospho-beta-D-ribosylamine <-> ADP + N1-(5-Phospho-D-ribosyl)glycinamide + H+ + Phosphate  (cytosol)
   Genes: k141_97_2
   KEGG R04144; MetaNetX MNXR103139

2. Phosphoribosylformylglycinamidine cyclo-ligase, EC 6.3.3.1
   ATP + 2-(Formamido)-N1-(5-phospho-D-ribosyl)acetamidine -> ADP + 5-amino-1-(5-phospho-D-ribosyl)imidazole + Phosphate + H+  (cytosol)
   Genes: k141_189_9
   Rhea 23032, 23033; MetaNetX MNXR138720

3. Phosphoribosylaminoimidazole carboxylase  ATP dependent
   5-amino-1-(5-phospho-D-ribosyl)imidazole + ATP + CO2 + H2O -> 5-amino-1-(5-phospho-D-ribosyl)imidazole-4-carboxylate + ADP + 2 H+ + Phosphate  (cytosol)
   Genes: k141_181_11 and k141_181_12
   MetaNetX MNXR95643

Genes: k141_181_11, k141_181_12, k141_97_2, k141_189_9